Pathway: Biosynthesis of various plant secondary metabolites - Yersinia pestis Harbin35
KEGG pathway ypj00999
Organism: Yersinia pestis Harbin35 (Prokaryotes > Bacteria > Enterobacteria > Yersinia)
Projected from a reference pathway through KEGG orthologs, so not all of it need apply to this organism.
Class: Metabolism > Biosynthesis of other secondary metabolites

## Reactions
  L-Methionine => S-Adenosyl-L-methionine. Orthophosphate + Diphosphate + S-Adenosyl-L-methionine <=> ATP + L-Methionine + H2O (R00177, EC 2.5.1.6). Catalysed by S-adenosylmethionine synthetase: metK (CH55_3611).
  cis-beta-D-Glucosyl-2-hydroxycinnamate => cis-2-Hydroxycinnamate. cis-beta-D-Glucosyl-2-hydroxycinnamate + H2O <=> cis-2-Hydroxycinnamate + D-Glucose (R04998, EC 3.2.1.21). Catalysed by beta-glucosidase: bglB (CH55_1625), CH55_2196.
  3-Dehydroshikimate => 3,5-Dehydroshikimate. 3-Dehydroshikimate + NADP+ <=> 3,5-Dehydroshikimate + NADPH + H+ (R12885, EC 1.1.1.25). Catalysed by shikimate dehydrogenase: aroE (CH55_2986).
